One subsystem of Path2Models BMID000000142273, a genome-scale metabolic model of Escherichia coli (strain ATCC 9637 / CCM 2024 / DSM 1116 / NCIMB 8666 / NRRL B-766 / W): 35 reactions and 48 genes.
The model assigns no subsystems; reactions are grouped by the KEGG pathway of their KEGG reaction, so a group may be only a fragment of its pathway. Arrows are two-way because the pipeline did not curate directions.

1. alpha-D-Glucose 1-phosphate 1,6-phosphomutase, EC 5.4.2.10, 5.4.2.2, 5.4.2.5, 5.4.2.6, 5.4.2.8
   alpha-D-glucose 6-phosphate(2-) <=> alpha-D-glucose 1-phosphate(2-)  (intracellular)
   Genes: ECW_m0741 or MetaCyc_GJE5_740_MONOMER or MetaCyc_GJE5_2885_MONOMER
   KEGG R00959

2. UTP:alpha-D-glucose-1-phosphate uridylyltransferase, EC 2.7.7.9
   H(+) + diphosphate(3-) + UDP-D-glucose(2-) <=> H(+) + UTP (3-) + alpha-D-glucose 1-phosphate(2-)  (intracellular)
   Genes: ECW_m1328 or ECW_m2199 or MetaCyc_GJE5_1325_MONOMER or MetaCyc_GJE5_2196_MONOMER
   KEGG R00289

3. UDP-glucose:alpha-D-galactose-1-phosphate uridylyltransferase, EC 2.7.7.12
   alpha-D-galactose 1-phosphate(2-) + UDP-D-glucose(2-) <=> alpha-D-glucose 1-phosphate(2-) + UDP-alpha-D-galactose  (intracellular)
   Genes: ECW_m0813 or MetaCyc_GJE5_812_MONOMER
   KEGG R00955

4. UDP-glucose 4-epimerase, EC 5.1.3.2
   UDP-D-glucose(2-) <=> UDP-alpha-D-galactose  (intracellular)
   Genes: ECW_m0814 or ECW_m2193 or MetaCyc_GJE5_813_MONOMER
   KEGG R00291

5. UTP:alpha-D-galactose-1-phosphate uridylyltransferase, EC 2.7.7.10
   H(+) + diphosphate(3-) + UDP-alpha-D-galactose <=> H(+) + UTP (3-) + alpha-D-galactose 1-phosphate(2-)  (intracellular)
   Genes: ECW_m0813 or MetaCyc_GJE5_812_MONOMER
   KEGG R00502

6. ATP:D-galactose 1-phosphotransferase, EC 2.7.1.6
   H(+) + alpha-D-galactose 1-phosphate(2-) + ADP <=> ATP + D-galactopyranose  (intracellular)
   Genes: ECW_m0812
   KEGG R01092

7. R03634, EC 3.2.1.22
   raffinose + D-galactopyranose <=> stachyose + H2O  (intracellular)
   Genes: ECW_m4479
   KEGG R03634, R06152

8. Stachyose fructohydrolase, EC 3.2.1.26
   stachyose + H2O <=> beta-D-fructofuranose + manninotriose  (intracellular)
   Genes: ECW_m2596
   KEGG R03635, R06101

9. R05549, EC 3.2.1.22
   melibiose + D-galactopyranose <=> manninotriose + H2O  (intracellular)
   Genes: ECW_m4479
   KEGG R05549, R06096

10. sucrose glucohydrolase, EC 3.2.1.10, 3.2.1.20, 3.2.1.26, 3.2.1.48
   sucrose + H2O <=> beta-D-fructofuranose + D-glucopyranose  (intracellular)
   Genes: ECW_m0472 or ECW_m4182
   KEGG R00801, R06087

11. Raffinose fructohydrolase, EC 3.2.1.26
   H2O + raffinose <=> melibiose + beta-D-fructofuranose  (intracellular)
   Genes: ECW_m2596
   KEGG R02410, R06100

12. melibiose galactohydrolase, EC 3.2.1.20, 3.2.1.22
   melibiose + H2O <=> D-glucopyranose + D-galactopyranose  (intracellular)
   Genes: ECW_m4479
   KEGG R01101, R06091

13. Raffinose galactohydrolase, EC 3.2.1.22
   H2O + raffinose <=> sucrose + D-galactopyranose  (intracellular)
   Genes: ECW_m4479
   KEGG R01103, R06070

14. Galactosylglycerol galactohydrolase, EC 3.2.1.22
   H2O + 3-beta-D-galactosyl-sn-glycerol <=> alditol + D-galactopyranose  (intracellular)
   Genes: ECW_m4479
   KEGG R01104

15. Epimelibiose galactohydrolase, EC 3.2.1.22
   H2O + Epimelibiose <=> D-mannopyranose + D-galactopyranose  (intracellular)
   Genes: ECW_m4479
   KEGG R01329, R06142

16. Melibiitol galactohydrolase, EC 3.2.1.22
   H2O + 1-O-β-D-glucopyranosyl-D-mannitol <=> D-glucitol + D-galactopyranose  (intracellular)
   Genes: ECW_m4479
   KEGG R02926

17. 3-O-alpha-D-Galactosyl-1D-myo-inositol galactohydrolase, EC 3.2.1.22
   H2O + alpha-D-galactosyl-(1->3)-1D-myo-inositol <=> myo-inositol + D-galactopyranose  (intracellular)
   Genes: ECW_m4479
   KEGG R01194, R06093

18. Lactose galactohydrolase, EC 3.2.1.108, 3.2.1.23
   H2O + lactose <=> D-galactopyranose + alpha-D-glucose  (intracellular)
   Genes: ECW_m0422 or ECW_m3343 or ECW_m3344
   KEGG R01678, R06098

19. ATP:alpha-D-glucose 6-phosphotransferase, EC 2.7.1.1, 2.7.1.2
   H(+) + alpha-D-glucose 6-phosphate(2-) + ADP <=> ATP + alpha-D-glucose  (intracellular)
   Genes: ECW_m2621
   KEGG R01786

20. alpha-D-Glucose 6-phosphate phosphohydrolase, EC 3.1.3.9
   H2O + alpha-D-glucose 6-phosphate(2-) <=> phosphate + alpha-D-glucose  (intracellular)
   Genes: ECW_m2621
   KEGG R01788

21. Galactan galactohydrolase, EC 3.2.1.23
   H2O + galactan <=> galactan + D-galactopyranose  (intracellular)
   Genes: ECW_m0422
   KEGG R01105, R06202

22. UTP:D-Tagatose 6-phosphate 1-phosphotransferase, EC 2.7.1.11
   2 H(+) + D-tagatose 1,6-bisphosphate + UDP <=> UTP (3-) + D-tagatofuranose 6-phosphate(2-)  (intracellular)
   Genes: ECW_m1892 or ECW_m4268
   KEGG R03238

23. Galactitol-1-phosphate:NAD oxidoreductase, EC 1.1.1.-, 1.1.1.251
   H(+) + NADH(2-) + D-tagatofuranose 6-phosphate(2-) <=> galactitol 1-phosphate + NAD(+)  (intracellular)
   Genes: ECW_m2292
   KEGG R05571

24. Protein-N(pai)-phosphohistidine:sugar N(pai)-phosphotransferase, EC 2.7.1.69
   2 H(+) + galactitol 1-phosphate + Protein histidine <=> galactitol + Protein N(pi)-phospho-L-histidine  (intracellular)
   Genes: ECW_m2293 or ECW_m2294 or ECW_m2295
   KEGG R05570

25. Protein-N(pai)-phosphohistidine:N-Acetyl-D-galactosamine N(pai)-phosphotransferase, EC 2.7.1.69
   2 H(+) + Protein histidine + N-acetyl-D-galactosamine 6-phosphate <=> N-acetyl-D-galactosamine + Protein N(pi)-phospho-L-histidine  (intracellular)
   Genes: ECW_m3401 or ECW_m3402 or ECW_m3403 or ECW_m3404
   KEGG R08366

26. Protein-N(pai)-phosphohistidine:D-Galactosamine N(pai)-phosphotransferase, EC 2.7.1.69
   2 H(+) + D-galactosamine 6-phosphate + Protein histidine <=> Protein N(pi)-phospho-L-histidine + D-Chondrosamine  (intracellular)
   Genes: ECW_m3404 or ECW_m3408 or ECW_m3409 or ECW_m3410
   KEGG R08367

27. ATP:D-tagatose-6-phosphate 1-phosphotransferase, EC 2.7.1.11, 2.7.1.144, 2.7.1.145, 2.7.1.56
   H(+) + D-tagatose 1,6-bisphosphate + ADP <=> ATP + D-tagatofuranose 6-phosphate(2-)  (intracellular)
   Genes: ECW_m1892 or ECW_m4268
   KEGG R03236

28. CTP:D-Tagatose 6-phosphate 1-phosphotransferase, EC 2.7.1.11
   2 H(+) + D-tagatose 1,6-bisphosphate + CDP <=> CTP(3-) + D-tagatofuranose 6-phosphate(2-)  (intracellular)
   Genes: ECW_m1892 or ECW_m4268
   KEGG R03237

29. ITP:D-Tagatose 6-phosphate 1-phosphotransferase, EC 2.7.1.11
   2 H(+) + D-tagatose 1,6-bisphosphate + IDP <=> ITP(3-) + D-tagatofuranose 6-phosphate(2-)  (intracellular)
   Genes: ECW_m1892 or ECW_m4268
   KEGG R03239

30. R08365, EC 3.5.99.-, 5.3.1.-
   H(+) + H2O + D-galactosamine 6-phosphate <=> H(+) + NH4(+) + D-tagatofuranose 6-phosphate(2-)  (intracellular)
   Genes: ECW_m3411
   KEGG R08365

31. D-tagatose 1,6-bisphosphate D-glyceraldehyde-3-phosphate-lyase (glycerone-phosphate-forming), EC 4.1.2.40
   D-tagatose 1,6-bisphosphate <=> D-glyceraldehyde 3-phosphate + glycerone phosphate  (intracellular)
   Genes: ECW_m2296 or ECW_m2297 or ECW_m3400 or ECW_m3407 or MetaCyc_GJE5_2293_MONOMER
   KEGG R01069

32. 2-dehydro-3-deoxy-D-galactonate-6-phosphate D-glyceraldehyde-3-phosphate-lyase (pyruvate-forming), EC 4.1.2.21
   pyruvate + D-glyceraldehyde 3-phosphate <=> 6-phosphonato-2-dehydro-3-deoxy-D-galactate(3-)  (intracellular)
   Genes: ECW_m3992 or MetaCyc_GJE5_3982_MONOMER
   KEGG R01064

33. ATP:2-dehydro-3-deoxy-galactonokinase, EC 2.7.1.58
   H(+) + ADP + 6-phosphonato-2-dehydro-3-deoxy-D-galactate(3-) <=> 2-dehydro-3-deoxy-D-galactonate + ATP  (intracellular)
   Genes: ECW_m3993 or MetaCyc_GJE5_3983_MONOMER
   KEGG R03387

34. D-Galactonate hydro-lyase, EC 4.2.1.6
   D-galactonate <=> 2-dehydro-3-deoxy-D-galactonate + H2O  (intracellular)
   Genes: ECW_m3991 or MetaCyc_GJE5_3981_MONOMER
   KEGG R03033

35. N-acetyl-D-galactosamine 6-phosphate amidohydrolase, EC 3.5.1.25
   H2O + N-acetyl-D-galactosamine 6-phosphate <=> acetate + D-galactosamine 6-phosphate  (intracellular)
   Genes: ECW_m3405 or MetaCyc_GJE5_3397_MONOMER
   KEGG R05168

Genes: ECW_m0741, MetaCyc_GJE5_740_MONOMER, MetaCyc_GJE5_2885_MONOMER, ECW_m2621, ECW_m1328, ECW_m2199, MetaCyc_GJE5_1325_MONOMER, MetaCyc_GJE5_2196_MONOMER, ECW_m2292, ECW_m2293, ECW_m2294, ECW_m2295, ECW_m4479, ECW_m1892, ECW_m4268, ECW_m2296, ECW_m2297, ECW_m3400, ECW_m3407, MetaCyc_GJE5_2293_MONOMER, ECW_m3992, MetaCyc_GJE5_3982_MONOMER, ECW_m2596, ECW_m0472, ECW_m4182, ECW_m0422, ECW_m3343, ECW_m3344, ECW_m0814, ECW_m2193, MetaCyc_GJE5_813_MONOMER, ECW_m0813, MetaCyc_GJE5_812_MONOMER, ECW_m0812, ECW_m3993, MetaCyc_GJE5_3983_MONOMER, ECW_m3991, MetaCyc_GJE5_3981_MONOMER, ECW_m3401, ECW_m3402, ECW_m3403, ECW_m3404, ECW_m3405, MetaCyc_GJE5_3397_MONOMER, ECW_m3411, ECW_m3408, ECW_m3409, ECW_m3410

Subsystem: Galactose metabolism